Pathway: Taurine and hypotaurine metabolism - Psychrobacter sp. P11G5
KEGG pathway psyg00430
Organism: Psychrobacter sp. P11G5 (Prokaryotes > Bacteria > other Gammaproteobacteria > Psychrobacter)
Genes are placed on KEGG's reference pathway by orthology. The organism may not use every step.
Class: Metabolism > Metabolism of other amino acids

Phosphate acetyltransferase-acetate kinase pathway, acetyl-CoA => acetate (module M00579, complete in this genome)
(1) Acetyl-CoA <=> Acetyl phosphate. Acetyl-CoA + Orthophosphate <=> CoA + Acetyl phosphate (R00230, EC 2.3.1.8). Catalysed by phosphate acetyltransferase: AK825_01290.
(2) Acetyl phosphate <=> Acetate. ATP + Acetate <=> ADP + Acetyl phosphate (R00315, EC 2.7.2.1). Catalysed by acetate kinase: AK825_01295.

Further reactions
- L-Glutamate => 2-Oxoglutarate. L-Glutamate + NAD+ + H2O <=> 2-Oxoglutarate + Ammonia + NADH + H+ (R00243, EC 1.4.1.2). Catalysed by glutamate dehydrogenase: AK825_07550.
- Taurine => 5-L-Glutamyl-taurine. (5-L-Glutamyl)-peptide + Taurine <=> Peptide + 5-L-Glutamyl-taurine (R01687, EC 2.3.2.2). Catalysed by gamma-glutamyltranspeptidase / glutathione hydrolase: ggt (AK825_06790).
- L-Alanine <=> Pyruvate. L-Alanine + NAD+ + H2O <=> Pyruvate + Ammonia + NADH + H+ (R00396, EC 1.4.1.1). Catalysed by alanine dehydrogenase: AK825_02345.

Modules complete in this genome
- Phosphate acetyltransferase-acetate kinase pathway, acetyl-CoA => acetate (M00579)
